Ubiquinone Biosynthesis in Komagataella phaffii GS115
Subsystem of modelPP_Glucoseoxidase (edkerk/pcSecYeastSpecies), a genome-scale metabolic model of Komagataella phaffii GS115. It holds 5 reactions.
The model file names no subsystems; reactions are grouped by the subsystem or pathway that their identifiers have in BiGG, VMH, KEGG or MetaCyc, so a group may be only a fragment of its pathway.

- H+ + NADH + 3-(4-Hydroxyphenyl)pyruvate => NAD+ + 3-(4-Hydroxyphenyl)lactate in the mitochondrion. 3-(4-hydroxyphenyl-)lactate formation (EC 1.1.1.222, 1.1.1.237), no gene assigned.
- 3-(4-Hydroxyphenyl)lactate => H2O + trans-4-Hydroxycinnamate in the mitochondrion. 4-hydroxycinnamate formation (EC 4.2.1.-), no gene assigned.
- ATP + CoA + trans-4-Hydroxycinnamate => Diphosphate + AMP + p-coumaroyl-CoA in the mitochondrion. p-coumaroyl-CoA formation (EC 6.2.1.12), no gene assigned.
- H2O + NAD+ + CoA + p-coumaroyl-CoA => H+ + NADH + Acetyl-CoA + 4-hydroxybenzoyl-CoA in the mitochondrion. 4-hydroxybenzoyl-CoA formation, no gene assigned.
- H2O + 4-hydroxybenzoyl-CoA => H+ + CoA + 4-Hydroxybenzoate in the mitochondrion. 4-hydroxybenzoate formation (EC 3.1.2.23), no gene assigned.